Reactions with no subsystem in an organism or community that the file does not name (part 6 of 7)
Subsystem of model (kiaradamiani/carness2sbml), a genome-scale metabolic model of an organism or community that the file does not name. It holds 2481 reactions.

- BBABAABABB + BBBAABAABAAABBB => BAAABBBBBABAABABB + BBBAABAA in the compartment V1. condensation709, no gene assigned.
- BBBAABAABAAABBB => BAAABBB + BBBAABAA in the compartment V1. decomplexation709, no gene assigned.
- BAAABBB + ABABBBAA => ABABBBAABAAABBB in the compartment V1. complexation722, no gene assigned.
- ABABBBAABAAABBB + AABAAA => BAAABBBAABAAA + ABABBBAA in the compartment V1. condensation722, no gene assigned.
- BAABBAB + ABABBBAA => ABABABBBAA + BAABB in the compartment V1. condensation293, no gene assigned.
- A + BAABB => BAABBA in the compartment V1. complexation291, no gene assigned.
- ABA + BAABBA => BAABB + AABA in the compartment V1. condensation291, no gene assigned.
- AB + BAABB => BAABBAB in the compartment V1. complexation293, no gene assigned.
- BAABBAB => BAABB in the compartment V1. decomplexation293, no gene assigned.
- BAABBA => BAABB in the compartment V1. decomplexation291, no gene assigned.
- ABABBBAABAAABBB => BAAABBB + ABABBBAA in the compartment V1. decomplexation722, no gene assigned.
- BBBAABAAAAB => BBBAABAA in the compartment V1. decomplexation254, no gene assigned.
- BBBAABAAAB => BBBAABAA in the compartment V1. decomplexation249, no gene assigned.
- BBBAABAABBBAABAA => 2 BBBAABAA in the compartment V1. decomplexation247, no gene assigned.
- BBBAABAABBBBABA => BBBAABAA + BBBBABA in the compartment V1. decomplexation245, no gene assigned.
- BAAAB + BBBBABA => BBBBABABAAAB in the compartment V1. complexation79, no gene assigned.
- BBBBABABAAAB + ABBB => BBBBABA + BAAABABBB in the compartment V1. condensation79, no gene assigned.
- BBBBABABAAAB => BAAAB + BBBBABA in the compartment V1. decomplexation79, no gene assigned.
- BBBAABAAABBABAA => ABBABAA + BBBAABAA in the compartment V1. decomplexation253, no gene assigned.
- ABBABAA + BABBABBBAAB => BABBABBBAABABBABAA in the compartment V1. complexation420, no gene assigned.
- BABBABBBAABABBABAA + ABBABAA => ABBABAAABBABAA + BABBABBBAAB in the compartment V1. condensation420, no gene assigned.
- AABABAAABABB + BABBABBBAAB => AABABAAABABBBABBABBBAAB in the compartment V1. complexation148, no gene assigned.
- AABABAAABABBBABBABBBAAB + AAB => AABABAAABABB + BABBABBBAABAAB in the compartment V1. condensation148, no gene assigned.
- AABABAAABABBBABBABBBAAB => AABABAAABABB + BABBABBBAAB in the compartment V1. decomplexation148, no gene assigned.
- BBAABABBB + BABBABBBAAB => BABBABBBAABBBAABABBB in the compartment V1. complexation222, no gene assigned.
- BABBABBBAABBBAABABBB => BBAABABBB + BABBABBBAAB in the compartment V1. decomplexation222, no gene assigned.
- BBA + BABBABBBAAB => BBABABBABBBAAB in the compartment V1. complexation348, no gene assigned.
- BBABABBABBBAAB + AABAA => BABBABBBAABAABAA in the compartment V1. condensation348, no gene assigned.
- BBABABBABBBAAB => BABBABBBAAB in the compartment V1. decomplexation348, no gene assigned.
- AABABB + BABBABBBAAB => BABBABBBAABAABABB in the compartment V1. complexation71, no gene assigned.
- BAAB + BABBABBBAABAABABB => AABABBBAAB + BABBABBBAAB in the compartment V1. condensation71, no gene assigned.
- BABBABBBAAB + BBAAAB => BBAAABBABBABBBAAB in the compartment V1. complexation77, no gene assigned.
- ABB + BBAAABBABBABBBAAB => BABBABBBAABABB + BBAAAB in the compartment V1. condensation77, no gene assigned.
- BBBAB + BBAAAB => BBAAABBBBAB in the compartment V1. complexation542, no gene assigned.
- BBAAABBBBAB => BBBAB + BBAAAB in the compartment V1. decomplexation542, no gene assigned.
- BBBABB + BBAAAB => BBAAABBBBABB in the compartment V1. complexation682, no gene assigned.
- BBAAABBBBABB + ABABB => BBBABBABABB + BBAAAB in the compartment V1. condensation682, no gene assigned.
- BABBABAA + BBAAAB => BBAAABBABBABAA in the compartment V1. complexation76, no gene assigned.
- BBAAABBABBABAA + BAAAABA => BABBABAABAAAABA + BBAAAB in the compartment V1. condensation76, no gene assigned.
- BABBAAB + BBAAAB => BBAAABBABBAAB in the compartment V1. complexation78, no gene assigned.
- BBA + BBAAABBABBAAB => BABBAABBBA + BBAAAB in the compartment V1. condensation78, no gene assigned.
- BBAAABBABBAAB => BABBAAB + BBAAAB in the compartment V1. decomplexation78, no gene assigned.
- BABBAAB + BBAABABBB => BABBAABBBAABABBB in the compartment V1. complexation122, no gene assigned.
- BABBAABBBAABABBB + AAABA => BBAABABBBAAABA + BABBAAB in the compartment V1. condensation122, no gene assigned.
- BABBAAB + AAABBAB => BABBAABAAABBAB in the compartment V1. complexation66, no gene assigned.
- BABBAABAAABBAB + BBBAA => BABBAAB + AAABBABBBBAA in the compartment V1. condensation66, no gene assigned.
- BABBAAB + BAAABBBA => BAAABBBABABBAAB in the compartment V1. complexation669, no gene assigned.
- BAAABBBABABBAAB + AAABBBABAAABBBA => BABBAABAAABBBABAAABBBA + BAAABBBA in the compartment V1. condensation669, no gene assigned.
- BABBAAAABBBA + BAAABBBA => AAABBBABAAABBBA + BABBA in the compartment V1. condensation215, no gene assigned.
- AAABBBA + BABBA => BABBAAAABBBA in the compartment V1. complexation215, no gene assigned.
- BABBAAAABBBA => AAABBBA + BABBA in the compartment V1. decomplexation215, no gene assigned.
- ABBABB + AAABBBA => AAABBBAABBABB in the compartment V1. complexation421, no gene assigned.
- AAABBBAABBABB + AABABBBBBA => AAABBBA + ABBABBAABABBBBBA in the compartment V1. condensation421, no gene assigned.
- AAABBBA + AAABBAB => AAABBABAAABBBA in the compartment V1. complexation973, no gene assigned.
- AAABBABAAABBBA + BABBAABAB => AAABBAB + AAABBBABABBAABAB in the compartment V1. condensation973, no gene assigned.
- AAABBAB + BABBA => AAABBABBABBA in the compartment V1. complexation43, no gene assigned.
- AB + AAABBABBABBA => BABBAAB + AAABBAB in the compartment V1. condensation43, no gene assigned.
- AAABBAB + AAABBA => AAABBABAAABBA in the compartment V1. complexation887, no gene assigned.
- AAABBABAAABBA + BBBABB => AAABBABBBABB + AAABBAB in the compartment V1. condensation887, no gene assigned.
- AAABBABAAABBA => AAABBAB + AAABBA in the compartment V1. decomplexation887, no gene assigned.
- AA + BABBAAB => BABBAABAA in the compartment V1. complexation68, no gene assigned.
- BABBAABAA + ABBBAA => AAABBBAA + BABBAAB in the compartment V1. condensation68, no gene assigned.
- BABBAAB + BABBBBBABBA => BABBBBBABBABABBAAB in the compartment V1. complexation91, no gene assigned.
- BABBBBBABBABABBAAB + AAAABA => BABBBBBABBA + BABBAABAAAABA in the compartment V1. condensation91, no gene assigned.
- BABBBBBABBA + BABBABBBAAB => BABBBBBABBABABBABBBAAB in the compartment V1. complexation89, no gene assigned.
- BABBBBBABBABABBABBBAAB + AABABB => BABBABBBAABAABABB + BABBBBBABBA in the compartment V1. condensation89, no gene assigned.
- BABBABBBAABAABABB => AABABB + BABBABBBAAB in the compartment V1. decomplexation71, no gene assigned.
- ABBBA + BABBABBBAAB => ABBBABABBABBBAAB in the compartment V1. complexation96, no gene assigned.
- BBAB + ABBBABABBABBBAAB => ABBBA + BABBABBBAABBBAB in the compartment V1. condensation96, no gene assigned.
- ABBBA + BBAAB => ABBBABBAAB in the compartment V1. complexation95, no gene assigned.
- ABBBABBAAB + ABBB => ABBBA + BBAABABBB in the compartment V1. condensation95, no gene assigned.
- ABB + BBAABABBB => BBAABABBBABB in the compartment V1. complexation112, no gene assigned.
- BBAABABBBABB + AABAA => ABBAABAA + BBAABABBB in the compartment V1. condensation112, no gene assigned.
- BBAABABBBABB => BBAABABBB in the compartment V1. decomplexation112, no gene assigned.
- ABBBABBAAB => ABBBA + BBAAB in the compartment V1. decomplexation95, no gene assigned.
- BAA + BBAAB => BBAABBAA in the compartment V1. complexation47, no gene assigned.
- BBAABBAA => BBAAB in the compartment V1. decomplexation47, no gene assigned.
- B + BBAAB => BBAABB in the compartment V1. complexation48, no gene assigned.
- BBAABB + BABB => BBAABBBABB in the compartment V1. complexation33, no gene assigned.
- ABBBAAB + BBAABBBABB => BBAABB + BABBABBBAAB in the compartment V1. condensation33, no gene assigned.
- ABA + BBAABB => BBAAB + BABA in the compartment V1. condensation48, no gene assigned.
- BABBBBBABBA + BBAAB => BABBBBBABBABBAAB in the compartment V1. complexation90, no gene assigned.
- BABBBBBABBABBAAB + BAAABBBA => BABBBBBABBA + BBAABBAAABBBA in the compartment V1. condensation90, no gene assigned.
- A + BABBBBBABBA => BABBBBBABBAA in the compartment V1. complexation94, no gene assigned.
- BABBBBBABBAA + BAA => BABBBBBABBA + ABAA in the compartment V1. condensation94, no gene assigned.
- BABBBBBABBAA => BABBBBBABBA in the compartment V1. decomplexation94, no gene assigned.
- BABBBBBABBABBAAB => BABBBBBABBA + BBAAB in the compartment V1. decomplexation90, no gene assigned.
- BBAABB => BBAAB in the compartment V1. decomplexation48, no gene assigned.
- BBAABBBABB => BBAABB + BABB in the compartment V1. decomplexation33, no gene assigned.
- BABBAABAB + BABB => BABBBABBAABAB in the compartment V1. complexation952, no gene assigned.
- ABABAABABABA + BABBBABBAABAB => BABBAABABABABAABABABA + BABB in the compartment V1. condensation952, no gene assigned.
- BABBBABBAABAB => BABBAABAB + BABB in the compartment V1. decomplexation952, no gene assigned.
- ABBBABABBABBBAAB => ABBBA + BABBABBBAAB in the compartment V1. decomplexation96, no gene assigned.
- BABBBBBABBABABBABBBAAB => BABBBBBABBA + BABBABBBAAB in the compartment V1. decomplexation89, no gene assigned.
- BABBBBBABBABABBAAB => BABBAAB + BABBBBBABBA in the compartment V1. decomplexation91, no gene assigned.
- BABBAABAA => BABBAAB in the compartment V1. decomplexation68, no gene assigned.
- AAABBABBABBA => AAABBAB + BABBA in the compartment V1. decomplexation43, no gene assigned.
- AA + BABBA => BABBAAA in the compartment V1. complexation34, no gene assigned.
- BABBAAA => BABB in the compartment V1. decomplexation22, no gene assigned.
- BABBAAA => BABBA in the compartment V1. decomplexation34, no gene assigned.
- AAABBABAAABBBA => AAABBBA + AAABBAB in the compartment V1. decomplexation973, no gene assigned.
- ABB + AAABBBA => AAAB + BBAABB in the compartment V1. condensation9, no gene assigned.
- AAABBBA => AAAB in the compartment V1. decomplexation9, no gene assigned.
- AAABBBAABBABB => ABBABB + AAABBBA in the compartment V1. decomplexation421, no gene assigned.
- ABBABB + BBABBAAB => BBABBAABABBABB in the compartment V1. complexation364, no gene assigned.
- BBABBAABABBABB + BAABAA => BBABBAAB + ABBABBBAABAA in the compartment V1. condensation364, no gene assigned.
- ABBABB + BBABBAAB => ABBABBBBABBAAB in the compartment V1. complexation608, no gene assigned.
- ABBABBBBABBAAB + ABAABBB => ABBABB + BBABBAABABAABBB in the compartment V1. condensation608, no gene assigned.
- ABBABBBBABBAAB => ABBABB + BBABBAAB in the compartment V1. decomplexation608, no gene assigned.
- BBBB + BBABBAAB => BBBBBBABBAAB in the compartment V1. complexation997, no gene assigned.
- BBBBBBABBAAB + AABBBAA => BBBB + BBABBAABAABBBAA in the compartment V1. condensation997, no gene assigned.
- BBBBBBABBAAB => BBBB + BBABBAAB in the compartment V1. decomplexation997, no gene assigned.
- BBABBAABABBABB => ABBABB + BBABBAAB in the compartment V1. decomplexation364, no gene assigned.
- BAAABBBABABBAAB => BABBAAB + BAAABBBA in the compartment V1. decomplexation669, no gene assigned.
- BABBAABAAABBAB => BABBAAB + AAABBAB in the compartment V1. decomplexation66, no gene assigned.
- BABBAABBBAABABBB => BABBAAB + BBAABABBB in the compartment V1. decomplexation122, no gene assigned.
- BBAAABBABBABAA => BABBABAA + BBAAAB in the compartment V1. decomplexation76, no gene assigned.
- BABBABAA + ABBB => BABBABAAABBB in the compartment V1. complexation36, no gene assigned.
- AA + BABBABAAABBB => BABBABAA + ABBBAA in the compartment V1. condensation36, no gene assigned.
- A + ABBBAA => ABBB in the compartment V1. condensation20, no gene assigned.
- ABBBAA => ABBB in the compartment V1. decomplexation20, no gene assigned.
- BABBABAAABBB => BABBABAA + ABBB in the compartment V1. decomplexation36, no gene assigned.
- BBAAABBBBABB => BBBABB + BBAAAB in the compartment V1. decomplexation682, no gene assigned.
- AABABABA + BBBABB => AABABABABBBABB in the compartment V1. complexation581, no gene assigned.
- AABABABABBBABB => AABABABA + BBBABB in the compartment V1. decomplexation581, no gene assigned.
- AABABABA + AAA => AAAAABABABA in the compartment V1. complexation802, no gene assigned.
- AABBAABBAA + AAAAABABABA => AABABABAAABBAABBAA in the compartment V1. condensation802, no gene assigned.
- AAAAABABABA => AABABABA in the compartment V1. decomplexation802, no gene assigned.
- BBAAABBBBAB => BBBBAB + BBAAA in the compartment V1. decomplexation890, no gene assigned.
- BBAAABBABBABBBAAB => BABBABBBAAB + BBAAAB in the compartment V1. decomplexation77, no gene assigned.
- BABBABBBAABABBABAA => ABBABAA + BABBABBBAAB in the compartment V1. decomplexation420, no gene assigned.
- ABA + ABBABAA => ABBABAAABA in the compartment V1. complexation58, no gene assigned.
- ABBABAAABA => ABBABAA in the compartment V1. decomplexation58, no gene assigned.
- AAABBAAABAAAB => ABAAAB + AAABBAA in the compartment V1. decomplexation903, no gene assigned.
- A + ABBBAABABAB => ABBBAABABABA in the compartment V1. complexation88, no gene assigned.
- ABBBAABABABA => ABBBAABABAB in the compartment V1. decomplexation88, no gene assigned.
- ABBBAABABABAAA => ABBBAABABAB in the compartment V1. decomplexation85, no gene assigned.
- BBAABABBBAAB => ABBBAAB + BBAAB in the compartment V1. decomplexation46, no gene assigned.
- ABBBAABABAABBB => ABBBAAB + ABAABBB in the compartment V1. decomplexation741, no gene assigned.
- ABABB + AB => BBAB in the compartment V1. condensation14, no gene assigned.
- BBAB + BA => BBABBA in the compartment V1. complexation12, no gene assigned.
- BB + BBABBA => BBAB + BABB in the compartment V1. condensation12, no gene assigned.
- BBABBA => BBAB in the compartment V1. decomplexation12, no gene assigned.
- ABABBABAABBB => ABABB + ABAABBB in the compartment V1. decomplexation609, no gene assigned.
- ABBBBBABBAAB => ABBBBBABBA in the compartment V1. decomplexation586, no gene assigned.
- ABBBBBABBABABBA => ABBBBBABBA + BABBA in the compartment V1. decomplexation585, no gene assigned.
- ABBBBBABBAAABBBA => AABBBA + ABBBBBABBA in the compartment V1. decomplexation584, no gene assigned.
- ABBBBBABBAAAAAB => ABBBBBABBA + AAAAB in the compartment V1. decomplexation589, no gene assigned.
- BABBBBBABBAAA => BABBBBBAB + BAAA in the compartment V1. decomplexation634, no gene assigned.
- BABBBBBABBAAABBBA => BABBBBBAB + BAAABBBA in the compartment V1. decomplexation633, no gene assigned.
- BAAABBAAAABBAA => AAABBAA + BAAABBA in the compartment V1. decomplexation652, no gene assigned.
- AAABBAAA => AAABBAA in the compartment V1. decomplexation40, no gene assigned.
- BABBABBBAABBBABBBBAA => BBBAA + BABBABBBAABBBAB in the compartment V1. decomplexation241, no gene assigned.
- BBABBABBBABBABAABABB => BABBABAABABB + BBABBABB in the compartment V1. decomplexation745, no gene assigned.
- BABBABAABABBABBABAA => ABBABAA + BABBABAABABB in the compartment V1. decomplexation307, no gene assigned.
- BBBBABBBAA => BBBB + ABBBAA in the compartment V1. decomplexation220, no gene assigned.
- ABBBBABBBBBABBA => BABBBBBABBA + ABBB in the compartment V1. decomplexation764, no gene assigned.
- ABBAABAAABBAA => ABBAAB + AAABBAA in the compartment V1. decomplexation347, no gene assigned.
- AABABAABBBA => ABBBA + AABABA in the compartment V1. decomplexation800, no gene assigned.
- AABABAABBBBBABBA => ABBBBBABBA + AABABA in the compartment V1. decomplexation798, no gene assigned.
- AABABAABAB => ABAB + AABABA in the compartment V1. decomplexation797, no gene assigned.
- AABABABBBABBA => AABABA + BBBABBA in the compartment V1. decomplexation794, no gene assigned.
- AABABAAAABBAB => AAABBAB + AABABA in the compartment V1. decomplexation793, no gene assigned.
- AABABABABBBBBABBA => BABBBBBABBA + AABABA in the compartment V1. decomplexation792, no gene assigned.
- AABABABABBABAA => BABBABAA + AABABA in the compartment V1. decomplexation234, no gene assigned.
- AABABAAAAA => AAAA + AABABA in the compartment V1. decomplexation791, no gene assigned.
- BABBABBBAABAABAABABBBBBABBA => BABBABBBAABAABAA + BABBBBBABBA in the compartment V1. decomplexation426, no gene assigned.
- BABBABBBAABAABAABBBB => BBBB + BABBABBBAABAABAA in the compartment V1. decomplexation422, no gene assigned.
- BAAABBBAAABA + AABBAABBAAAB => ABBAAABBBAAABA + AABBAABBAA in the compartment V1. condensation217, no gene assigned.
- AABBAABBAA + AB => AABBAABBAAAB in the compartment V1. complexation217, no gene assigned.
- AABBAABBAAAB => AABBAABBAA in the compartment V1. decomplexation217, no gene assigned.
- AABABBAAABBBA => AABAB + BAAABBBA in the compartment V1. decomplexation60, no gene assigned.
- BAAABBBAA => BAAABBBA in the compartment V1. decomplexation54, no gene assigned.
- BAAABBABBAABBAAABBBA => BAAABBA + BBAABBAAABBBA in the compartment V1. decomplexation649, no gene assigned.
- BAAABBABBBABBA => BAAABBA + BBBABBA in the compartment V1. decomplexation648, no gene assigned.
- BAAABBAAABBAABBAA => AABBAABBAA + BAAABBA in the compartment V1. decomplexation646, no gene assigned.
- BAAABBABBBAABAA => BAAABBA + BBBAABAA in the compartment V1. decomplexation645, no gene assigned.
- BAAABBAAABAB => BAAABBA + AABAB in the compartment V1. decomplexation643, no gene assigned.
- BAAABBABBBBABA => BAAABBA + BBBBABA in the compartment V1. decomplexation640, no gene assigned.
- ABABAABABABA + BAAAABBAA => ABABAABABABABAAAABBAA in the compartment V1. complexation719, no gene assigned.
- ABABAABABABABAAAABBAA + AB => ABABAABABABA + BAAAABBAAAB in the compartment V1. condensation719, no gene assigned.
- ABABAABABABABAAAABBAA => ABABAABABABA + BAAAABBAA in the compartment V1. decomplexation719, no gene assigned.
- BAAAABBAA + AABBAAABBBA => AABBAAABBBABAAAABBAA in the compartment V1. complexation854, no gene assigned.
- AABBAAABBBABAAAABBAA => BAAAABBAA + AABBAAABBBA in the compartment V1. decomplexation854, no gene assigned.
- BAAAABBAA + BBAA => BAAAABBAABBAA in the compartment V1. complexation98, no gene assigned.
- BAAAABBAABBAA => BAAAABBAA + BBAA in the compartment V1. decomplexation98, no gene assigned.
- AAB + BBAA => AABBBAA in the compartment V1. complexation8, no gene assigned.
- AABBBAA => BBAA in the compartment V1. decomplexation8, no gene assigned.
- ABAABABBBBAB => ABAABABB + BBAB in the compartment V1. decomplexation494, no gene assigned.
- ABAABABBAAAABABABBABAA => AAAABABABBABAA + ABAABABB in the compartment V1. decomplexation493, no gene assigned.
- BBABBAABBAAABBB => BAAABBB + BBABBAAB in the compartment V1. decomplexation345, no gene assigned.
- ABAABABBBBABBAAB => ABAABABB + BBABBAAB in the compartment V1. decomplexation492, no gene assigned.
- AAABAAABAAABA => AAABA + AAABAAAB in the compartment V1. decomplexation837, no gene assigned.
- AAABABBAABBAAABBBA => AAABA + BBAABBAAABBBA in the compartment V1. decomplexation528, no gene assigned.
- BBAABBAAABBBAABABBBAA => ABABBBAA + BBAABBAAABBBA in the compartment V1. decomplexation480, no gene assigned.
- BBAABBAAABBBABABBAAB => BABBAAB + BBAABBAAABBBA in the compartment V1. decomplexation479, no gene assigned.
- BBAABBAAABBBAAABAB => BBAABBAAABBBA + AABAB in the compartment V1. decomplexation485, no gene assigned.
- BAAABABABAAABBAABABABA => BAAABABABA + AABBAABABABA in the compartment V1. decomplexation413, no gene assigned.
- AABBAABABABAAABABAAABABB => AABABAAABABB + AABBAABABABA in the compartment V1. decomplexation212, no gene assigned.
- AABBAABABABABAAABBBAAABA => BAAABBBAAABA + AABBAABABABA in the compartment V1. decomplexation210, no gene assigned.
- AABABBBBAABBBA => AABBBA + AABABBBB in the compartment V1. decomplexation943, no gene assigned.
- AABABBBBBABBAABAB => AABABBBB + BABBAABAB in the compartment V1. decomplexation940, no gene assigned.
- AABABBBBBABBAABAB => AABABBBB + BABBAABAB in the compartment V1. decomplexation941, no gene assigned.
- AABABBBBBABBAABAB => AABABBBB + BABBAABAB in the compartment V1. decomplexation942, no gene assigned.
- AABABBBBABABB => ABABB + AABABBBB in the compartment V1. decomplexation937, no gene assigned.
- AABABBBBBBABAABABB => AABABBBB + BBABAABABB in the compartment V1. decomplexation936, no gene assigned.
- BABBAABABBABBABBBAABBBAB => BABBAABAB + BABBABBBAABBBAB in the compartment V1. decomplexation623, no gene assigned.
- BABBAABABABAABBB => BABBAABAB + ABAABBB in the compartment V1. decomplexation622, no gene assigned.
- BABBAABABBBBAB => BBBAB + BABBAABAB in the compartment V1. decomplexation621, no gene assigned.
- BABBAABABABABBBAA => BABBAABAB + ABABBBAA in the compartment V1. decomplexation620, no gene assigned.
- BABBAABABBBAA => BABBAABAB + BBAA in the compartment V1. decomplexation617, no gene assigned.
- BABBAABABABBBAABABAB => BABBAABAB + ABBBAABABAB in the compartment V1. decomplexation616, no gene assigned.
- BABBAABABABBBBBABBA => ABBBBBABBA + BABBAABAB in the compartment V1. decomplexation615, no gene assigned.
- BABBAABABBBAB => BABBAABAB + BBAB in the compartment V1. decomplexation614, no gene assigned.
- BABBAABABABAABBBA => ABBBA + BABBAABABABA in the compartment V1. decomplexation198, no gene assigned.
- ABBBAAABBAABA => AABBAABA + ABBBA in the compartment V1. decomplexation976, no gene assigned.
- AABBAABABAAABBA => AABBAABA + BAAABBA in the compartment V1. decomplexation836, no gene assigned.
- AABBAABAABBB => AABBAABA + ABBB in the compartment V1. decomplexation834, no gene assigned.
- AABBAABABBA => AABBAABA in the compartment V1. decomplexation833, no gene assigned.
- AABBAABABBABAA => AABBAABA + BBABAA in the compartment V1. decomplexation832, no gene assigned.
- AABBAABAABABAABABABA => ABABAABABABA + AABBAABA in the compartment V1. decomplexation831, no gene assigned.
- AABBAABABAA => AABBAABA in the compartment V1. decomplexation830, no gene assigned.
- AABBAABAABBBAABABAB => AABBAABA + ABBBAABABAB in the compartment V1. decomplexation829, no gene assigned.
- AABBAABAAAABAAAB => AABBAABA + AAABAAAB in the compartment V1. decomplexation826, no gene assigned.
- AAABAAABABBBAA => AAABAAAB + ABBBAA in the compartment V1. decomplexation74, no gene assigned.
- BABBAABABAAABA => BABBAABAB + AAABA in the compartment V1. decomplexation612, no gene assigned.
- BABBAAAAAABAB => AABAB + BABBAAAA in the compartment V1. decomplexation970, no gene assigned.
- BABBAAAAABBBBBABBA => ABBBBBABBA + BABBAAAA in the compartment V1. decomplexation969, no gene assigned.
- BABBAAAABBBBBBA => BBBBBBA + BABBAAAA in the compartment V1. decomplexation968, no gene assigned.
- BABBAAAAABBAA => ABBAA + BABBAAAA in the compartment V1. decomplexation967, no gene assigned.
- BBBBABBBBAA => BBBAA + BBBBAB in the compartment V1. decomplexation732, no gene assigned.
- BBBBABAABABBBAAB => AABABBBAAB + BBBBAB in the compartment V1. decomplexation731, no gene assigned.
- BBBBABBBABBAAB => BBBBAB + BBABBAAB in the compartment V1. decomplexation730, no gene assigned.
- BBBBABBABBBBBAB => BABBBBBAB + BBBBAB in the compartment V1. decomplexation729, no gene assigned.
- BBBBABBBAABBAAABBBA => BBBBAB + BBAABBAAABBBA in the compartment V1. decomplexation726, no gene assigned.
- BBBBABBABBABAA => BBBBAB + BABBABAA in the compartment V1. decomplexation724, no gene assigned.
- BBBBABAABBAAABB => BBBBAB + AABBAAABB in the compartment V1. decomplexation728, no gene assigned.
- AABBAAABBABBABB => ABBABB + AABBAAABB in the compartment V1. decomplexation694, no gene assigned.
- AABBAAABBAAABABB => AABBAAABB + AAABABB in the compartment V1. decomplexation693, no gene assigned.
- AABBAAABBBBAAB => AABBAAABB + BBAAB in the compartment V1. decomplexation691, no gene assigned.
- AABBAAABBAAABBBABAAABBBA => AAABBBABAAABBBA + AABBAAABB in the compartment V1. decomplexation690, no gene assigned.
- AABBAAABBAABABAAABABB => AABABAAABABB + AABBAAABB in the compartment V1. decomplexation687, no gene assigned.
- AABBAAABBBABBAABAB => BABBAABAB + AABBAAABB in the compartment V1. decomplexation686, no gene assigned.
- AABBAAABBABAAAABBAA => ABAAAABBAA + AABBAAABB in the compartment V1. decomplexation684, no gene assigned.
- AABBAAABBAAABBAA => AAABBAA + AABBAAABB in the compartment V1. decomplexation683, no gene assigned.
- BABBBBBABBABBABBBAABAABAA => BABBBBBAB + BABBABBBAABAABAA in the compartment V1. decomplexation631, no gene assigned.
- BABBBBBABABA => BABBBBBAB in the compartment V1. decomplexation630, no gene assigned.
- BABBBBBABABAAAABBAA => BABBBBBAB + ABAAAABBAA in the compartment V1. decomplexation628, no gene assigned.
- BABBBBBABBBBABB => BABBBBBAB + BBBABB in the compartment V1. decomplexation627, no gene assigned.
- BABBBBBABB => BABBBBBAB in the compartment V1. decomplexation626, no gene assigned.
- BABBBBBABAABBAAABBBA => AABBAAABBBA + BABBBBBAB in the compartment V1. decomplexation625, no gene assigned.
- BABBABBBABBABAA => BBABAA + BABBABBBA in the compartment V1. decomplexation747, no gene assigned.
- BBABBABBBBABAA => BBABAA + BBABBABB in the compartment V1. decomplexation740, no gene assigned.
- BBABAABABBABBBAAB => BBABAA + BABBABBBAAB in the compartment V1. decomplexation463, no gene assigned.
- BBABAABABBABB => BABBABB + BBABAA in the compartment V1. decomplexation461, no gene assigned.
- BBABAABBABAA => 2 BBABAA in the compartment V1. decomplexation458, no gene assigned.
- BBABAAABAB => BBABAA + ABAB in the compartment V1. decomplexation456, no gene assigned.
- BBABAABAAABBB => BAAABBB + BBABAA in the compartment V1. decomplexation454, no gene assigned.
- BBABAAAAB => BBABAA in the compartment V1. decomplexation453, no gene assigned.
- BBABAABBBAB => BBBAB + BBABAA in the compartment V1. decomplexation459, no gene assigned.
- BBBABAABABAAABABB => AABABAAABABB + BBBAB in the compartment V1. decomplexation268, no gene assigned.
- BBBABABBBAA => BBBAB + ABBBAA in the compartment V1. decomplexation267, no gene assigned.
- BBBABABBABAA => BBBAB + ABBABAA in the compartment V1. decomplexation264, no gene assigned.
- BBBABABBBABAA => BBBAB + ABBBABAA in the compartment V1. decomplexation748, no gene assigned.
- BBABAAABBBA => ABBBA + BBABAA in the compartment V1. decomplexation452, no gene assigned.
- BBABAAABABB => ABABB + BBABAA in the compartment V1. decomplexation460, no gene assigned.
- ABAABBBBABBABAA => BABBABAA + ABAABBB in the compartment V1. decomplexation387, no gene assigned.
- ABAABBBBAAABBB => BAAABBB + ABAABBB in the compartment V1. decomplexation380, no gene assigned.
- ABAABBBBAAABBB => BAAABBB + ABAABBB in the compartment V1. decomplexation386, no gene assigned.
- ABAABBBAAAA => AAAA + ABAABBB in the compartment V1. decomplexation384, no gene assigned.
- ABAABBBAABBAABABABA => AABBAABABABA + ABAABBB in the compartment V1. decomplexation383, no gene assigned.
- ABAABBBBBBAABAA => BBBAABAA + ABAABBB in the compartment V1. decomplexation382, no gene assigned.
- ABAABBBAABBAAABBBA => AABBAAABBBA + ABAABBB in the compartment V1. decomplexation381, no gene assigned.
- BAAABBAABBB => BAAABBA + ABBB in the compartment V1. decomplexation639, no gene assigned.
- BAAABBABAAABABABA => BAAABABABA + BAAABBA in the compartment V1. decomplexation638, no gene assigned.
- BAAABBAAAABAAAB => BAAABBA + AAABAAAB in the compartment V1. decomplexation636, no gene assigned.
- AAABBABAAA => AAABBAB in the compartment V1. decomplexation42, no gene assigned.
- ABBAABABABABABB => ABBAABABABA + BABB in the compartment V1. decomplexation535, no gene assigned.
- ABBAABABABABAABAA => BAABAA + ABBAABABABA in the compartment V1. decomplexation533, no gene assigned.
- ABBAABABABABABBABBBAAB => ABBAABABABA + BABBABBBAAB in the compartment V1. decomplexation530, no gene assigned.
- ABBAABABABAABBB => ABBAABABABA + ABBB in the compartment V1. decomplexation529, no gene assigned.
- ABBAABABABABAAABBBA => ABBAABABABA + BAAABBBA in the compartment V1. decomplexation531, no gene assigned.
- BBBBABBAAAABBAA => AAABBAA + BBBBABBA in the compartment V1. decomplexation562, no gene assigned.
- BBBBABBAAAABBBA => AAABBBA + BBBBABBA in the compartment V1. decomplexation558, no gene assigned.
- BBBBABBABBAABB => BBAABB + BBBBABBA in the compartment V1. decomplexation556, no gene assigned.
- BBBBABBAAABAA => AABAA + BBBBABBA in the compartment V1. decomplexation555, no gene assigned.
- BBBABAABBAAABBBA => BBBAB + AABBAAABBBA in the compartment V1. decomplexation272, no gene assigned.
- BAAABBBAAABABAAB => BAAB + BAAABBBAAABA in the compartment V1. decomplexation120, no gene assigned.
- AABBAAABBBABAAABBBAAABA => AABBAAABBBA + BAAABBBAAABA in the compartment V1. decomplexation157, no gene assigned.
- AABBAAABBBABAABAA => AABBAAABBBA + BAABAA in the compartment V1. decomplexation402, no gene assigned.
- BBBBBBABBBA => BBBBBBA + BBBA in the compartment V1. decomplexation408, no gene assigned.
- BBBBBBABA => BBBBBBA in the compartment V1. decomplexation406, no gene assigned.
- BBBBBBAABAA => BBBBBBA + ABAA in the compartment V1. decomplexation405, no gene assigned.
- BBBBBBABBBAABAA => BBBBBBA + BBBAABAA in the compartment V1. decomplexation403, no gene assigned.
- BBBBBBAAAAABABABBABAA => BBBBBBA + AAAABABABBABAA in the compartment V1. decomplexation412, no gene assigned.
- AABABAAAABA => AAAABA + AABAB in the compartment V1. decomplexation61, no gene assigned.
- AAAABABABBABBBAABAABAA => BABBABBBAABAABAA + AAAABA in the compartment V1. decomplexation565, no gene assigned.
- AAAABABBBABBA => AAAABA + BBBABBA in the compartment V1. decomplexation541, no gene assigned.
- BBABABBABBBABBAAB => BBABABBABBBA + BBAAB in the compartment V1. decomplexation819, no gene assigned.
- BBABABBABBBAAAABBA => BBABABBABBBA + AAABBA in the compartment V1. decomplexation817, no gene assigned.
- BBABABBABBBAAABABB => BBABABBABBBA + AABABB in the compartment V1. decomplexation816, no gene assigned.
- BBABABBABBBABA => BBABABBABBBA in the compartment V1. decomplexation813, no gene assigned.
- BBABABBABBBABAAABBBA => BBABABBABBBA + BAAABBBA in the compartment V1. decomplexation810, no gene assigned.
- BBABABBABBBABBABAABABB => BBABABBABBBA + BBABAABABB in the compartment V1. decomplexation818, no gene assigned.
- BBABAABABBAAABBAA => AAABBAA + BBABAABABB in the compartment V1. decomplexation514, no gene assigned.
- BBABAABABBBABBABBBAAB => BBABAABABB + BABBABBBAAB in the compartment V1. decomplexation513, no gene assigned.
- BBABAABABBABBBAABABAB => BBABAABABB + ABBBAABABAB in the compartment V1. decomplexation512, no gene assigned.
- BABBABAAABABB => ABABB + BABBABAA in the compartment V1. decomplexation221, no gene assigned.
- ABABBAABAA => ABABB + AABAA in the compartment V1. decomplexation150, no gene assigned.
- BBBAAAAABBAAAABAB => BBBAAAAABBAA + AABAB in the compartment V1. decomplexation930, no gene assigned.
- BBBAAAAABBAAABA => BBBAAAAABBAA in the compartment V1. decomplexation929, no gene assigned.
- BBBAAAAABBAABBBAB => BBBAB + BBBAAAAABBAA in the compartment V1. decomplexation928, no gene assigned.
- BBBAAAAABBAABAAABABBB => BBBAAAAABBAA + BAAABABBB in the compartment V1. decomplexation927, no gene assigned.
- BBBAAAAABBAAAABABABA => AABABABA + BBBAAAAABBAA in the compartment V1. decomplexation926, no gene assigned.
- BBBAAAAABBAAAABABAAABABB => AABABAAABABB + BBBAAAAABBAA in the compartment V1. decomplexation924, no gene assigned.
- BBBAAAAABBAABAABAA => BAABAA + BBBAAAAABBAA in the compartment V1. decomplexation922, no gene assigned.
- BBBAAAAABBAAAAA => BBBAAAAABBAA in the compartment V1. decomplexation920, no gene assigned.
- BBBAAAAABBAAABBAA => ABBAA + BBBAAAAABBAA in the compartment V1. decomplexation931, no gene assigned.
- ABBAAAAABBA => ABBAA + AAABBA in the compartment V1. decomplexation188, no gene assigned.
- BAABBABABBBAA => ABABBBAA + BAABB in the compartment V1. decomplexation290, no gene assigned.
- BAAABBAAABAAAB => AABAAAB + BAAABBA in the compartment V1. decomplexation644, no gene assigned.
- AABAAABBBAAA => AABAAAB + BBAAA in the compartment V1. decomplexation956, no gene assigned.
- BBAAAAABAAAB => AABAAAB + BBAAA in the compartment V1. decomplexation901, no gene assigned.
- BBAAAAABABBBBBA => AABABBBBBA + BBAAA in the compartment V1. decomplexation900, no gene assigned.
- BBAAAAAAAB => AAAAB + BBAAA in the compartment V1. decomplexation898, no gene assigned.
- BBAAABABA => BBAAA + BABA in the compartment V1. decomplexation897, no gene assigned.
- BBAAABBBABB => BBBABB + BBAAA in the compartment V1. decomplexation896, no gene assigned.
- BBAAABAAABABBB => BAAABABBB + BBAAA in the compartment V1. decomplexation899, no gene assigned.
- BAAABABBBBABBAAB => BABBAAB + BAAABABBB in the compartment V1. decomplexation100, no gene assigned.
- BABBABBABBAB => 2 BABBAB in the compartment V1. decomplexation65, no gene assigned.
- BABBABBBAABBBABBABA => BABBABBBAABBBAB + BABA in the compartment V1. decomplexation238, no gene assigned.
- ABBABAAAAABABABBABAA => AAAABABABBABAA + ABBABA in the compartment V1. decomplexation853, no gene assigned.
- ABBABABAB => ABBABA in the compartment V1. decomplexation846, no gene assigned.
- ABBABABAB => ABBABA in the compartment V1. decomplexation851, no gene assigned.
- ABBABAAAABABB => AAABABB + ABBABA in the compartment V1. decomplexation849, no gene assigned.
- ABBABABAAAABA => BAAAABA + ABBABA in the compartment V1. decomplexation844, no gene assigned.
- ABBABABBAAB => BBAAB + ABBABA in the compartment V1. decomplexation843, no gene assigned.
- ABBABAABBBBA => ABBBBA + ABBABA in the compartment V1. decomplexation848, no gene assigned.
- ABBBBABAAAB => BAAAB + ABBBBA in the compartment V1. decomplexation666, no gene assigned.
- ABBBBAAAABBA => ABBBBA + AAABBA in the compartment V1. decomplexation665, no gene assigned.
- ABBBBAAABABAAABABB => AABABAAABABB + ABBBBA in the compartment V1. decomplexation664, no gene assigned.
- ABBBBABABBAB => BABBAB + ABBBBA in the compartment V1. decomplexation663, no gene assigned.
- ABBBBABABBABAA => BABBABAA + ABBBBA in the compartment V1. decomplexation662, no gene assigned.
- ABBBBAABABB => ABABB + ABBBBA in the compartment V1. decomplexation659, no gene assigned.
- ABBBBABBBAAB => BBBAAB + ABBBBA in the compartment V1. decomplexation656, no gene assigned.
- ABBBBAAAABABB => AAABABB + ABBBBA in the compartment V1. decomplexation661, no gene assigned.
- AAABABBABBB => AAABABB + ABBB in the compartment V1. decomplexation115, no gene assigned.
- AAABABBAABAA => AAABABB + AABAA in the compartment V1. decomplexation114, no gene assigned.
- BAAAABBAAABAA => BAAAABBAA + ABAA in the compartment V1. decomplexation355, no gene assigned.
- BAAAABBAABAAABBBA => BAAAABBAA + BAAABBBA in the compartment V1. decomplexation360, no gene assigned.
- BBBABBABAAA => BAAA + BBBABBA in the compartment V1. decomplexation27, no gene assigned.
- BBBBBBBA => BBBB + BBBA in the compartment V1. decomplexation21, no gene assigned.
- BBBBAAABAAAB => BBBB + AAABAAAB in the compartment V1. decomplexation378, no gene assigned.
- AAABBABBBBAABAAAABBAA => BAAAABBAA + AAABBABBBBAA in the compartment V1. decomplexation543, no gene assigned.
- AAABBABBBBAAAABBAABABABA => AABBAABABABA + AAABBABBBBAA in the compartment V1. decomplexation375, no gene assigned.
- AAABBABBBBAAAAABA => AAABA + AAABBABBBBAA in the compartment V1. decomplexation371, no gene assigned.
- AAABBABBBBAAAAAA => AAAA + AAABBABBBBAA in the compartment V1. decomplexation372, no gene assigned.
- AABBAABABABAABAA => AABBAABABABA + ABAA in the compartment V1. decomplexation209, no gene assigned.
- BABBAABABAABBAB => BABBAABAB + AABBAB in the compartment V1. decomplexation613, no gene assigned.
- AABBABAA => AABBAB in the compartment V1. decomplexation450, no gene assigned.
- AABBABBBBAAB => BBBAAB + AABBAB in the compartment V1. decomplexation447, no gene assigned.
- AABBABBBAABABBB => BBAABABBB + AABBAB in the compartment V1. decomplexation444, no gene assigned.
- AABBABBABBABB => BABBABB + AABBAB in the compartment V1. decomplexation441, no gene assigned.